Carbon fixation in photosynthetic organisms in Enterobacter cloacae subsp. cloacae NCTC 9394
Subsystem of Path2Models BMID000000142161, a genome-scale metabolic model of Enterobacter cloacae subsp. cloacae NCTC 9394. It holds 19 reactions and 22 genes.
The model assigns no subsystems; reactions are grouped by the KEGG pathway of their KEGG reaction, so a group may be only a fragment of its pathway. Arrows are two-way because the pipeline did not curate directions.

1. D-fructose-1,6-bisphosphate D-glyceraldehyde-3-phosphate-lyase (glycerone-phosphate-forming), EC 4.1.2.13
   D-fructofuranose 1,6-bisphosphate(4-) <=> D-glyceraldehyde 3-phosphate + glycerone phosphate  (intracellular)
   Genes: ENC_05120

2. D-glyceraldehyde-3-phosphate:NAD+ oxidoreductase (phosphorylating), EC 1.2.1.12, 1.2.1.13, 1.2.1.59
   H(+) + NADH(2-) + 3-phosphonato-D-glyceroyl phosphate(4-) <=> D-glyceraldehyde 3-phosphate + NAD(+) + phosphate  (intracellular)
   Genes: ENC_07150 or ENC_14760

3. D-glyceraldehyde-3-phosphate aldose-ketose-isomerase, EC 5.3.1.1
   glycerone phosphate <=> D-glyceraldehyde 3-phosphate  (intracellular)
   Genes: ENC_00810

4. Sedoheptulose-7-phosphate:D-glyceraldehyde-3-phosphate glycolaldehyde transferase, EC 2.2.1.1
   sedoheptulose 7-phosphate(2-) + D-glyceraldehyde 3-phosphate <=> D-xylulose 5-phosphate(2-) + D-ribose 5-phosphate  (intracellular)
   Genes: ENC_31720 or ENC_38200 or ENC_39120 or ENC_39130

5. D-ribose-5-phosphate aldose-ketose-isomerase, EC 5.3.1.20, 5.3.1.6
   D-ribulose 5-phosphate(2-) <=> D-ribose 5-phosphate  (intracellular)
   Genes: ENC_05240 or ENC_31530

6. D-Ribulose-5-phosphate 3-epimerase, EC 5.1.3.1
   D-xylulose 5-phosphate(2-) <=> D-ribulose 5-phosphate(2-)  (intracellular)
   Genes: ENC_25830

7. D-Fructose 6-phosphate:D-glyceraldehyde-3-phosphate glycolaldehyde transferase, EC 2.2.1.1
   D-xylulose 5-phosphate(2-) + D-erythrose 4-phosphate(2-) <=> D-glyceraldehyde 3-phosphate + beta-D-fructofuranose 6-phosphate(2-)  (intracellular)
   Genes: ENC_31720 or ENC_38200 or ENC_39120 or ENC_39130

8. D-glyceraldehyde-3-phosphate:NADP+ oxidoreductase (phosphorylating), EC 1.2.1.13, 1.2.1.59
   H(+) + 3-phosphonato-D-glyceroyl phosphate(4-) + NADPH <=> NADP(+) + D-glyceraldehyde 3-phosphate + phosphate  (intracellular)
   Genes: ENC_07150 or ENC_14760

9. (S)-Malate:NADP+ oxidoreductase(oxaloacetate-decarboxylating), EC 1.1.1.38, 1.1.1.39, 1.1.1.40, 4.1.1.3
   CO(2) + pyruvate + NADPH <=> NADP(+) + (S)-malate  (intracellular)
   Genes: ENC_38220

10. (S)-malate:NAD+ oxidoreductase, EC 1.1.1.299, 1.1.1.37, 1.1.1.38
   H(+) + NADH(2-) + oxaloacetate <=> NAD(+) + (S)-malate  (intracellular)
   Genes: ENC_34800

11. (S)-malate:NAD+ oxidoreductase (decarboxylating), EC 1.1.1.38, 1.1.1.39, 1.1.1.40, 4.1.1.3
   NAD(+) + (S)-malate <=> NADH(2-) + CO(2) + pyruvate  (intracellular)
   Genes: ENC_09940 or ENC_38220

12. ATP:oxaloacetate carboxy-lyase (transphosphorylating;phosphoenolpyruvate-forming), EC 4.1.1.49
   CO(2) + ADP + phosphoenolpyruvate <=> ATP + oxaloacetate  (intracellular)
   Genes: ENC_26030 or ENC_01070

13. phosphate:oxaloacetate carboxy-lyase (adding phosphate;phosphoenolpyruvate-forming), EC 4.1.1.31
   H(+) + oxaloacetate + phosphate <=> CO(2) + H2O + phosphoenolpyruvate  (intracellular)
   Genes: ENC_01070 or ENC_26030

14. (S)-malate:NADP+ oxidoreductase, EC 1.1.1.299, 1.1.1.82
   H(+) + oxaloacetate + NADPH <=> NADP(+) + (S)-malate  (intracellular)
   Genes: ENC_34800

15. L-Aspartate:2-oxoglutarate aminotransferase, EC 2.6.1.1
   oxaloacetate + L-glutamate <=> 2-oxoglutarate + L-aspartate(1-)  (intracellular)
   Genes: ENC_39210

16. L-Alanine:2-oxoglutarate aminotransferase, EC 2.6.1.2
   pyruvate + L-glutamate <=> 2-oxoglutarate + L-alanine zwitterion  (intracellular)
   Genes: ENC_39210

17. D-Fructose-1,6-bisphosphate 1-phosphohydrolase, EC 3.1.3.11
   H2O + D-fructofuranose 1,6-bisphosphate(4-) <=> beta-D-fructofuranose 6-phosphate(2-) + phosphate  (intracellular)
   Genes: ENC_00850 or ENC_43400 or ENC_00770 or ENC_14230

18. Sedoheptulose 1,7-bisphosphate D-glyceraldehyde-3-phosphate-lyase, EC 4.1.2.-, 4.1.2.13
   D-erythrose 4-phosphate(2-) + glycerone phosphate <=> sedoheptulose 1,7-bisphosphate(4-)  (intracellular)
   Genes: ENC_05120

19. ATP:3-phospho-D-glycerate 1-phosphotransferase, EC 2.7.2.3
   3-phosphonato-D-glyceroyl phosphate(4-) + ADP <=> 3-phospho-D-glycerate + ATP  (intracellular)
   Genes: ENC_31600

Genes: ENC_05120, ENC_07150, ENC_14760, ENC_00810, ENC_00850, ENC_43400, ENC_00770, ENC_14230, ENC_31600, ENC_26030, ENC_01070, ENC_34800, ENC_31720, ENC_38200, ENC_39120, ENC_39130, ENC_05240, ENC_31530, ENC_25830, ENC_39210, ENC_09940, ENC_38220